Cholesterol metabolism in Klebsiella pneumoniae subsp pneumoniae KPNIH21
Subsystem of AGORA2 Klebsiella pneumoniae subsp pneumoniae KPNIH21, a genome-scale metabolic model of Klebsiella pneumoniae subsp pneumoniae KPNIH21, version 2.01. It holds 6 reactions and 11 genes.
Reactions are grouped by the subsystem they have in other AGORA2 strains.

1. Dimethylallyltranstransferase, EC 2.5.1.1
   Dimethylallyl diphosphate + Isopentenyl diphosphate -> Geranyl diphosphate + Diphosphate  (cytoplasm)
   Genes: unknown genes and (KPNIH21_RS14960 or WP_002918380.1) and (WP_004151341.1 or KPNIH21_RS23710)

2. Geranyltranstransferase, EC 2.5.1.10
   Geranyl diphosphate + Isopentenyl diphosphate -> Farnesyl diphosphate + Diphosphate  (cytoplasm)
   Genes: (unknown gene and (WP_002918380.1 or KPNIH21_RS14960) and (KPNIH21_RS23710 or WP_004151341.1) and unknown gene) or KPNIH21_RS23710 or WP_004151341.1

3. Farnesyltranstransferase, EC 2.5.1.29
   Farnesyl diphosphate + Isopentenyl diphosphate -> 2-trans,6-trans,10-trans-geranylgeranyl diphosphate(3-) + Diphosphate  (cytoplasm)
   Genes: KPNIH21_RS14960 or WP_002918380.1

4. Farnesyltranstransferase (Trans, Trans, Cis-Geranylgeranyl Diphosphate-Generating), EC 2.5.1.-
   Farnesyl diphosphate + Isopentenyl diphosphate -> Diphosphate + trans,trans,cis-Geranylgeranyl diphosphate  (cytoplasm)
   Genes: KPNIH21_RS10940

5. Squalene epoxidase (nad[c])
   H+ + NADH + O2 + squalene -> (S)-2,3-epoxysqualene + H2O + NAD+  (cytoplasm)
   Genes: WP_002907771.1 or WP_002907759.1 or WP_004151785.1 or WP_002882894.1

6. (S)-2,3-epoxysqualene synthase, EC 5.4.99.7
   lanosterol -> (S)-2,3-epoxysqualene  (cytoplasm)
   Genes: WP_004151233.1 or KPNIH21_RS25130